Path2Models BMID000000140287: Reactions with no subsystem (part 6 of 6)
Organism: Saccharomonospora viridis (strain ATCC 15386 / DSM 43017 / JCM 3036 / NBRC 12207 / P101)
766 reactions and 580 genes.

618. MNXR61747_i, EC 3.4.11.5
   L-proline + a peptide <=> a L-prolyl peptide + H2O  (intracellular)
   Genes: MetaCyc_GHAV_735_MONOMER

619. MNXR61856_i, EC 3.4.19.1
   2 H(+) + an N-acylated amino acid + a peptide <=> an N-acylated peptide + H2O  (intracellular)
   Genes: MetaCyc_GHAV_1973_MONOMER or MetaCyc_GHAV_2382_MONOMER or MetaCyc_GHAV_2569_MONOMER

620. MNXR61752_i, EC 3.4.14.1
   dipeptide <=> a peptide  (intracellular)
   Genes: MetaCyc_GHAV_1973_MONOMER or MetaCyc_GHAV_2382_MONOMER or MetaCyc_GHAV_2569_MONOMER

621. MNXR61809_i, EC 3.4.24.57
   H2O + a O-sialoglycoprotein <=> a peptide  (intracellular)
   Genes: MetaCyc_GHAV_465_MONOMER

622. MNXR61756_i, EC 3.4.14.2, 3.4.14.4, 3.4.15.1, 3.4.15.4, 3.4.15.5
   H2O + oligopeptide <=> a peptide + dipeptide  (intracellular)
   Genes: MetaCyc_GHAV_1989_MONOMER

623. MNXR49443_i
   dipeptide <=> a small peptide  (intracellular)
   Genes: MetaCyc_GHAV_1973_MONOMER or MetaCyc_GHAV_2382_MONOMER or MetaCyc_GHAV_2569_MONOMER

624. MNXR61757_i, EC 3.4.14.5
   H2O + polypeptide <=> a peptide + dipeptide  (intracellular)
   Genes: MetaCyc_GHAV_2741_MONOMER

625. MNXR61754_i, EC 3.4.14.11
   H2O + protein polypeptide chain <=> a peptide + dipeptide  (intracellular)
   Genes: MetaCyc_GHAV_2741_MONOMER

626. MNXR61745_i, EC 3.4.11.19
   H2O + a protein with N-terminal D-amino acid <=> a peptide + a D-amino acid  (intracellular)
   Genes: MetaCyc_GHAV_1982_MONOMER

627. MNXR63920_i, EC 2.4.1.129
   H(+) + a peptidoglycan dimer (meso-diaminopimelate containing) + Undecaprenyl diphosphate <=> 2 N-acetylmuramoyl-L-alanyl-D-glutamyl-meso-2,6-diaminopimelyl-D-alanyl-D-alanine-diphosphoundecaprenyl-N-acetylglucosamine  (intracellular)
   Genes: MetaCyc_GHAV_2482_MONOMER

628. MNXR61738_i, EC 3.2.2.21
   DNA + an alkylated nucleobase <=> an alkylated DNA + H2O  (intracellular)
   Genes: MetaCyc_GHAV_619_MONOMER or MetaCyc_GHAV_2850_MONOMER

629. MNXR36914_i, EC 3.2.2.23
   DNA + 2,6-diamino-5-formamido-4-hydroxypyrimidine <=> a DNA containing ring-opened 7-methylguanine + H2O  (intracellular)
   Genes: MetaCyc_GHAV_949_MONOMER or MetaCyc_GHAV_1190_MONOMER

630. MNXR24306_i, EC 3.1.26.12
   a polycistronic tRNA precursor <=> a polycistronic tRNA precursor + a tRNA precursor with a 5' extension and a long 3' trailer  (intracellular)
   Genes: MetaCyc_GHAV_530_MONOMER or MetaCyc_GHAV_819_MONOMER

631. MNXR64196_i, EC 2.3.1.117
   H2O + (S)-2,3,4,5-tetrahydrodipicolinate(2-) + succinyl-CoA <=> CoA + L-2-succinylamino-6-oxoheptanedioate(3-)  (intracellular)
   Genes: MetaCyc_GHAV_627_MONOMER

632. MNXR22800_i
   2 a biotinylated [BCCP monomer] <=> a biotinylated [BCCP dimer]  (intracellular)

633. MNXR62672_i, EC 2.3.1.176
   CoA + 3,24-dioxocholest-4-en-26-oyl-CoA <=> 3-oxochol-4-en-24-oyl-CoA + propanoyl-CoA  (intracellular)
   Genes: MetaCyc_GHAV_3012_MONOMER

634. MNXR23192_i
   H(+) + HSO(3)(-) <=> HSO(3)(-)  (intracellular)

635. 3-isopropylmalate dehydratase (MNXR6217_i), EC 4.2.1.33
   (2S)-2-isopropylmalate(2-) <=> (2R,3S)-3-isopropylmalate(2-)  (intracellular)
   Genes: Svir_09060 or Svir_09070 or MetaCyc_GHAV_906_MONOMER or MetaCyc_GHAV_905_MONOMER

636. MNXR63871_i
   ADP + single-stranded DNA + phosphate <=> a supercoiled duplex DNA + ATP  (intracellular)
   Genes: MetaCyc_GHAV_489_MONOMER or MetaCyc_GHAV_923_MONOMER or MetaCyc_GHAV_3300_MONOMER

637. MNXR20037_i, EC 5.3.3.14
   a cis-Δ3-decenoyl-[acp] <=> a trans-Δ2-decenoyl-[acp]  (intracellular)

638. ATP:protein phosphotransferase (MNXR59119_i), EC 2.7.1.13, 2.7.11.1, 2.7.11.10, 2.7.11.11, 2.7.11.12, 2.7.11.13, 2.7.11.17, 2.7.11.21, 2.7.11.22, 2.7.11.24, 2.7.11.25, 2.7.11.30, 2.7.11.8, 2.7.11.9, 2.7.12.1, 2.7.12.2
   ATP + protein polypeptide chain <=> a phosphoprotein + ADP  (intracellular)
   Genes: MetaCyc_GHAV_37_MONOMER or MetaCyc_GHAV_483_MONOMER or MetaCyc_GHAV_484_MONOMER or MetaCyc_GHAV_566_MONOMER or MetaCyc_GHAV_1677_MONOMER or MetaCyc_GHAV_2391_MONOMER or MetaCyc_GHAV_2513_MONOMER or MetaCyc_GHAV_3241_MONOMER or MetaCyc_GHAV_3245_MONOMER or MetaCyc_GHAV_3246_MONOMER or MetaCyc_GHAV_3431_MONOMER or MetaCyc_GHAV_3507_MONOMER or MetaCyc_GHAV_3704_MONOMER

639. MNXR2316_i, EC 6.3.3.2
   (6R)-5,10-methenyltetrahydrofolate + ADP + phosphate <=> (6S)-5-formyltetrahydrofolate(2-) + ATP  (intracellular)
   Genes: MetaCyc_GHAV_193_MONOMER or MetaCyc_GHAV_3255_MONOMER

640. MNXR20822_i, EC 2.3.1.-
   a (R)-3-hydroxycerotoyl-[acp] <=> a trans-hexacos-2-enoyl-[acp] + H2O  (intracellular)

641. MNXR62415_i, EC 3.2.1.52
   H2O + an N-acetyl-D-galactosalaminyl-[glycoprotein] <=> Polysaccharide + N-acetyl-beta-D-galactosamine  (intracellular)
   Genes: MetaCyc_GHAV_3243_MONOMER

642. 4-hydroxy-3-methoxycinnamoyl-sugar hydrolase (MNXR60385_i), EC 3.1.1.73
   2 H(+) + Polysaccharide + ferulate <=> feruloyl-polysaccharide + H2O  (intracellular)

643. MNXR9193_i, EC 5.4.99.28
   a tRNA pseudouridine32 <=> a tRNA uridine32  (intracellular)
   Genes: MetaCyc_GHAV_2714_MONOMER

644. MNXR9197_i, EC 5.4.99.20
   a 23S rRNA pseudouridine2457 <=> a 23S rRNA uridine2457  (intracellular)
   Genes: MetaCyc_GHAV_2714_MONOMER

645. MNXR9199_i, EC 5.4.99.22
   a pseudouridine2605 in 23S rRNA <=> a 23S rRNA uridine2605  (intracellular)
   Genes: MetaCyc_GHAV_2520_MONOMER or MetaCyc_GHAV_2714_MONOMER

646. MNXR21745_i, EC 5.4.99.24
   a 23S rRNA pseudouridine955/2504/2580 <=> a 23S rRNA uridine955/2504/2580  (intracellular)
   Genes: MetaCyc_GHAV_2714_MONOMER

647. MNXR9198_i, EC 5.4.99.21
   a 23S rRNA pseudouridine2604 <=> a uridine2604 in 23S rRNA  (intracellular)
   Genes: MetaCyc_GHAV_2714_MONOMER

648. MNXR21744_i, EC 5.4.99.23
   a 23S rRNA pseudouridine1911/1915/1917 <=> a 23S rRNA uridine1911/1915/1917  (intracellular)
   Genes: MetaCyc_GHAV_2714_MONOMER

649. MNXR19297_i, EC 1.5.99.9
   H(+) + an oxidized factor F420 + 5,10-methylenetetrahydromethanopterin(3-) <=> a reduced cofactor F420 + 5,10-(methanylylidene)tetrahydromethanopterin(2-)  (intracellular)

650. MNXR54908_i
   H(+) + (S)-lactate + GTP <=> H(+) + (2S)-2-phospholactate + GDP(2-)  (intracellular)

651. MNXR63988_i, EC 1.17.4.-
   H2O + dGDP + an oxidized NrdH glutaredoxin-like protein <=> GDP(2-) + a reduced NrdH glutaredoxin-like protein  (intracellular)

652. MNXR63986_i, EC 1.17.4.-
   UDP + a reduced NrdH glutaredoxin-like protein <=> H2O + dUDP + an oxidized NrdH glutaredoxin-like protein  (intracellular)

653. MNXR62119_i, EC 1.17.4.-
   CDP + an oxidized NrdH glutaredoxin-like protein <=> H2O + dCDP + a reduced NrdH glutaredoxin-like protein  (intracellular)

654. MNXR63987_i, EC 1.17.4.-
   H2O + dADP + an oxidized NrdH glutaredoxin-like protein <=> ADP + a reduced NrdH glutaredoxin-like protein  (intracellular)

655. MNXR61575_i, EC 2.4.1.36
   H(+) + alpha-D-glucose 6-phosphate(2-) + GDP-D-glucose <=> H(+) + GDP(2-) + alpha,alpha-trehalose 6-phosphate(2-)  (intracellular)

656. MNXR62520_i, EC 2.4.1.270
   H(+) + 2-O-(alpha-D-glucopyranosyl)-3-O-phospho-D-glycerate + GDP-alpha-D-mannose <=> H(+) + GDP(2-) + 2-[2-O-(α-D-mannopyranosyl)-α-D-glucopyranosyl]-3-phospho-D-glycerate  (intracellular)

657. MNXR37496_i, EC 3.1.3.-
   H2O + 2-[2-O-(α-D-mannopyranosyl)-α-D-glucopyranosyl]-3-phospho-D-glycerate <=> 2-[2-O-(α-D-mannopyranosyl)-α-D-glucopyranosyl]-D-glycerate + phosphate  (intracellular)

658. MNXR55552_i, EC 2.7.6.5
   H(+) + guanosine 3',5'-bis(diphosphate) + AMP <=> ATP + GDP(2-)  (intracellular)
   Genes: MetaCyc_GHAV_1508_MONOMER

659. MNXR61585_i, EC 2.4.1.57
   H(+) + 1-phosphatidyl-myo-inositol 2-mannose + GDP(2-) <=> a 1-phosphatidyl-1D-myo-inositol + GDP-alpha-D-mannose  (intracellular)
   Genes: MetaCyc_GHAV_1492_MONOMER

660. MNXR22870_i, EC 2.4.1.-
   H(+) + alpha,alpha-trehalose 6-phosphate(2-) + ADP <=> alpha-D-glucose 6-phosphate(2-) + ADP-D-glucose  (intracellular)

661. MNXR63868_i, EC 2.8.3.-
   4-(trimethylammonio)butanoate + L-carnitinyl-CoA <=> (R)-carnitine + gamma-butyrobetainyl-CoA  (intracellular)
   Genes: MetaCyc_GHAV_1736_MONOMER or MetaCyc_GHAV_3631_MONOMER

662. L-carnitine hydro-lyase [4-(trimethylammonio)but-2-enoate-forming] (MNXR8550_i), EC 4.2.1.89
   (R)-carnitine <=> (E)-4-(trimethylammonio)but-2-enoate + H2O  (intracellular)
   Genes: MetaCyc_GHAV_1736_MONOMER or MetaCyc_GHAV_3631_MONOMER

663. ATP:1,6-anhydro-N-acetylmuramate 6-phosphotransferase (MNXR726_i), EC 2.7.1.170
   H2O + 1,6-anhydro-N-acetyl-beta-muramate + ATP <=> H(+) + N-acetyl-beta-muramate 6-phosphate + ADP  (intracellular)
   Genes: MetaCyc_GHAV_959_MONOMER

664. MNXR20028_i, EC 4.2.99.18
   a 3'-terminal unsaturated sugar + a 5'-phosphopolynucleotide <=> a DNA containing abasic site  (intracellular)
   Genes: MetaCyc_GHAV_3595_MONOMER

665. MNXR61737_i, EC 3.2.2.17
   a DNA containing pyrimidine dimer + H2O <=> a DNA containing abasic site  (intracellular)
   Genes: MetaCyc_GHAV_3345_MONOMER

666. MNXR24138_i, EC 4.2.99.18
   a DNA containing a apyrimidinic site <=> a damaged DNA pyrimidine  (intracellular)
   Genes: MetaCyc_GHAV_3595_MONOMER

667. MNXR61873_i, EC 3.1.1.29
   H2O + N-substituted aminoacyl-tRNA <=> an N-substituted amino acid + polynucleotide  (intracellular)
   Genes: MetaCyc_GHAV_2916_MONOMER or MetaCyc_GHAV_3226_MONOMER

668. MNXR24544_i, EC 2.3.1.-
   a (R)-3-hydroxylignoceroyl-[acp] <=> a trans-tetracos-2-enoyl-[acp] + H2O  (intracellular)

669. MNXR19906_i, EC 3.4.21.88
   cleaved repressor LexA <=> repressor LexA  (intracellular)
   Genes: MetaCyc_GHAV_2746_MONOMER

670. MNXR62606_i, EC 3.1.1.29
   H2O + Asn-tRNA(Asn) <=> 2 H(+) + L-asparagine zwitterion + tRNA(Asn)  (intracellular)
   Genes: MetaCyc_GHAV_2916_MONOMER or MetaCyc_GHAV_3226_MONOMER

671. MNXR9339_i, EC 3.1.3.73
   H2O + adenosylcobalamin 5'-phosphate <=> adenosylcobalamin + phosphate  (intracellular)

672. MNXR24494_i, EC 2.3.1.-
   a (R)-3-hydroxyarachidoyl-[acp] <=> a trans-eicos-2-enoyl-[acp] + H2O  (intracellular)

673. MNXR62226_i, EC 4.1.2.25
   glycolaldehyde + 2-amino-6-(hydroxymethyl)-7,8-dihydropteridin-4-ol <=> 7,8-dihydromonapterin  (intracellular)
   Genes: MetaCyc_GHAV_3546_MONOMER

674. RXN-14006
   S-methyl-5-thio-D-ribulose 1-phosphate(2-) <=> 1-methylthio-xylulose 5-phosphate: C6H11O7PS  (intracellular)

675. MNXR32942_i, EC 5.3.1.5
   aldehydo-D-xylose <=> D-xylulose  (intracellular)
   Genes: MetaCyc_GHAV_2256_MONOMER

676. MNXR5372_i, EC 2.7.1.17
   H(+) + D-xylulose 5-phosphate(2-) + ADP <=> ATP + D-xylulose  (intracellular)
   Genes: MetaCyc_GHAV_458_MONOMER

677. RXN-13908
   10-formyltetrahydrofolate-4a-carbinolamine: C20H21N7O8 <=> q-10-formyldihydrofolate: C20H19N7O7 + H2O  (intracellular)
   Genes: MetaCyc_GHAV_3109_MONOMER

678. MNXR20666_i, EC 3.1.3.48
   H2O + a protein-L-tyrosine phosphate <=> a [protein]-L-tyrosine + phosphate  (intracellular)
   Genes: MetaCyc_GHAV_1436_MONOMER or MetaCyc_GHAV_693_MONOMER

679. MNXR61609_i, EC 2.7.1.156
   H(+) + a purine diphosphate + adenosylcobinamide phosphate(1-) <=> a purine triphosphate + adenosylcobinamide  (intracellular)
   Genes: MetaCyc_GHAV_853_MONOMER

680. MNXR61842_i, EC 6.3.1.10
   H(+) + adenosylcobinamide + ADP + phosphate <=> 1-amino-propan-2-ol + ATP + adenosylcobyrate  (intracellular)
   Genes: MetaCyc_GHAV_1761_MONOMER

681. MNXR11325_i, EC 2.7.8.26
   H(+) + GMP(3-) + adenosylcobalamin 5'-phosphate <=> adenosylcobinamide-GDP + alpha-ribazole 5'-phosphate(2-)  (intracellular)
   Genes: MetaCyc_GHAV_851_MONOMER

682. MNXR62778_i
   H(+) + H2O + N-methylmyosmine <=> H(+) + pseudooxynicotine  (intracellular)

683. MNXR24435_i, EC 3.1.3.12
   trehalose-cis-keto-mono-mycolate + phosphate <=> 6-O-cis-keto-mycolyl-trehalose-6-phosphate + H2O  (intracellular)
   Genes: MetaCyc_GHAV_3491_MONOMER

684. MNXR61838_i, EC 5.99.1.3
   ATP + double-stranded DNA <=> a negatively supercoiled DNA + ADP + phosphate  (intracellular)
   Genes: MetaCyc_GHAV_6_MONOMER or MetaCyc_GHAV_7_MONOMER

685. MNXR20040_i, EC 5.99.1.2
   a negatively supercoiled DNA <=> a relaxed DNA  (intracellular)
   Genes: MetaCyc_GHAV_821_MONOMER or MetaCyc_GHAV_822_MONOMER or MetaCyc_GHAV_3565_MONOMER

686. MNXR24432_i, EC 3.1.3.12
   alpha,alpha'-trehalose 6-mycolate + phosphate <=> 6-O-mycolyl-trehalose-6-phosphate + H2O  (intracellular)
   Genes: MetaCyc_GHAV_3491_MONOMER

687. MNXR24436_i, EC 3.1.3.12
   trehalose-trans-keto-mono-mycolate + phosphate <=> 6-O-trans-keto-mycolyl-trehalose-6-phosphate + H2O  (intracellular)
   Genes: MetaCyc_GHAV_3491_MONOMER

688. MNXR21669_i, EC 4.2.1.-
   H2O + 5-chloro-4-hydroxy-2-oxopentanoate <=> 5-chloro-5-deoxy-D-ribonate  (intracellular)
   Genes: MetaCyc_GHAV_848_MONOMER

689. MNXR21666_i
   H(+) + 5-chloro-5-deoxy-D-ribonate <=> 5-chloro-5-deoxy-D-ribono-γ-lactone + H2O  (intracellular)

690. MNXR24433_i, EC 3.1.3.12
   trehalose-cis-methoxy-mono-mycolate + phosphate <=> 6-O-cis-methoxy-mycolyl-trehalose-6-phosphate + H2O  (intracellular)
   Genes: MetaCyc_GHAV_3491_MONOMER

691. MNXR63919_i
   3-trans,5-cis-tetradecadienoyl-CoA <=> 2-trans,5-cis-tetradecadienoyl-CoA  (intracellular)

692. MNXR24269_i
   H2O + 2-trans,5-cis-tetradecadienoyl-CoA <=> 3-hydroxy-5-cis-tetradecenoyl-CoA  (intracellular)
   Genes: MetaCyc_GHAV_637_MONOMER or MetaCyc_GHAV_1275_MONOMER or MetaCyc_GHAV_1509_MONOMER or MetaCyc_GHAV_1641_MONOMER or MetaCyc_GHAV_1775_MONOMER or MetaCyc_GHAV_1790_MONOMER or MetaCyc_GHAV_2250_MONOMER or MetaCyc_GHAV_2352_MONOMER or MetaCyc_GHAV_2641_MONOMER or MetaCyc_GHAV_2811_MONOMER or MetaCyc_GHAV_2932_MONOMER or MetaCyc_GHAV_3276_MONOMER or MetaCyc_GHAV_3304_MONOMER

693. MNXR24434_i, EC 3.1.3.12
   trehalose-trans-methoxy-mono-mycolate + phosphate <=> 6-O-trans-methoxy-mycolyl-trehalose-6-phosphate + H2O  (intracellular)
   Genes: MetaCyc_GHAV_3491_MONOMER

694. MNXR24324_i, EC 3.1.13.1
   AMP + RNase II substrate with no poly-A tail <=> RNase II poly-A substrate mRNA  (intracellular)
   Genes: MetaCyc_GHAV_530_MONOMER or MetaCyc_GHAV_819_MONOMER

695. MNXR20567_i, EC 2.7.1.59
   H(+) + N-acetyl-D-glucosamine 6-phosphate + ADP <=> N-acetyl-beta-D-glucosamine + ATP  (intracellular)
   Genes: MetaCyc_GHAV_3456_MONOMER

696. MNXR63890_i, EC 3.2.1.52
   N-acetyl-beta-D-glucosamine + 1,6-anhydro-N-acetyl-beta-muramate <=> N-acetyl-β-D-glucosamine(anhydrous)-N-acetylmuramate + H2O  (intracellular)
   Genes: MetaCyc_GHAV_3243_MONOMER

697. MNXR24228_i, EC 3.5.1.28
   GlcNAc-1,6-anhMurNAc-L-Ala-γ-D-Glu-DAP-D-Ala + H2O <=> N-acetyl-β-D-glucosamine(anhydrous)-N-acetylmuramate + L-alanyl-gamma-D-glutamyl-meso-diaminopimelate-D-alanine  (intracellular)
   Genes: MetaCyc_GHAV_3953_MONOMER

698. (2S)-2-Methylacyl-CoA 2-epimerase (MNXR48726_i), EC 5.1.99.4
   (2R)-2-methylacyl-CoA <=> (2S)-2-methylacyl-CoA  (intracellular)
   Genes: MetaCyc_GHAV_2349_MONOMER

699. MNXR62083_i, EC 2.4.2.2
   H(+) + pyrimidine nucleoside + phosphate <=> alpha-D-ribose 1-phosphate(2-) + pyrimidine nucleobase  (intracellular)
   Genes: MetaCyc_GHAV_544_MONOMER

700. MNXR24206_i, EC 2.7.7.-
   an insertion sequence element IS30 <=> an insertion sequence IS30 with integrated transposon  (intracellular)
   Genes: MetaCyc_GHAV_1728_MONOMER or MetaCyc_GHAV_1950_MONOMER or MetaCyc_GHAV_2147_MONOMER

701. MNXR20038_i, EC 5.3.4.1
   a protein with correct disulfide bonds <=> a protein with incorrect disulfide bonds  (intracellular)
   Genes: MetaCyc_GHAV_780_MONOMER

702. MNXR49579_i, EC 3.2.1.-
   H2O + xyloglucan <=> a xyloglucan cellotetraose  (intracellular)

703. MNXR19655_i, EC 3.1.22.4
   DNA combined with exogenous DNA to form a recombinational junction <=> resolution of recombinational junction formation of two intact strands  (intracellular)
   Genes: MetaCyc_GHAV_1501_MONOMER

704. MNXR24028_i, EC 1.20.4.1
   H2O + arsenite(1-) + an oxidized glutaredoxin <=> a reduced glutaredoxin + arsenate(2-)  (intracellular)
   Genes: MetaCyc_GHAV_2037_MONOMER

705. MNXR2850_i, EC 5.3.1.12
   D-galacturonate <=> D-tagaturonate  (intracellular)
   Genes: MetaCyc_GHAV_708_MONOMER

706. MNXR63884_i, EC 3.2.1.33
   H2O + limit dextrin <=> alpha-maltotetraose + a debranched limit dextrin  (intracellular)
   Genes: MetaCyc_GHAV_2008_MONOMER

707. MNXR19762_i, EC 3.2.1.33
   beta-D-glucose + a debranched limit dextrin <=> a limit dextrin with short branches + H2O  (intracellular)

708. MNXR63669_i, EC 2.4.1.25
   limit dextrin <=> a limit dextrin with short branches  (intracellular)

709. MNXR37839_i, EC 2.4.1.1
   alpha-D-glucose 1-phosphate(2-) <=> a debranched limit dextrin + phosphate  (intracellular)
   Genes: MetaCyc_GHAV_2835_MONOMER

710. MNXR39737_i, EC 2.4.1.1
   alpha-maltotriose + alpha-D-glucose 1-phosphate(2-) <=> alpha-maltotetraose + phosphate  (intracellular)
   Genes: MetaCyc_GHAV_2835_MONOMER

711. MNXR37145_i, EC 2.4.1.1
   alpha-maltotetraose + alpha-D-glucose 1-phosphate(2-) <=> glycogen + phosphate  (intracellular)
   Genes: MetaCyc_GHAV_2835_MONOMER

712. MNXR61973_i, EC 2.4.1.1
   limit dextrin + alpha-D-glucose 1-phosphate(2-) <=> glycogen + phosphate  (intracellular)
   Genes: MetaCyc_GHAV_2835_MONOMER

713. MNXR39730_i, EC 2.4.1.25
   beta-D-glucose + alpha-maltotetraose <=> alpha-maltotriose + beta-maltose  (intracellular)

714. MNXR39720_i, EC 3.2.1.20
   H2O + alpha-maltotriose <=> beta-maltose + alpha-D-glucose  (intracellular)

715. alpha,alpha-trehalose:phosphate alpha-D-glucosyltransferase (MNXR33869_i), EC 2.4.1.231
   alpha,alpha-trehalose + phosphate <=> alpha-D-glucose 1-phosphate(2-) + alpha-D-glucose  (intracellular)
   Genes: MetaCyc_GHAV_2708_MONOMER

716. MNXR63885_i, EC 2.4.1.1
   phosphate + alpha-D-glucose <=> alpha-D-glucose 1-phosphate(2-) + alpha-D-glucose  (intracellular)
   Genes: MetaCyc_GHAV_2835_MONOMER

717. D-Glucose-1-phosphate phosphohydrolase (MNXR33042_i), EC 3.1.3.10
   H2O + alpha-D-glucose 1-phosphate(2-) <=> D-glucopyranose + phosphate  (intracellular)

718. MNXR61962_i, EC 5.3.1.5
   D-glucopyranose <=> keto-D-fructose  (intracellular)
   Genes: MetaCyc_GHAV_2256_MONOMER

719. MNXR37560_i, EC 2.4.1.1
   a linear malto-oligosaccharide + phosphate <=> a linear malto-oligosaccharide + alpha-D-glucose 1-phosphate(2-)  (intracellular)
   Genes: MetaCyc_GHAV_2835_MONOMER

720. 1,4-alpha-D-Glucan:orthophosphate alpha-D-glucosyltransferase (MNXR59286_i), EC 2.4.1.1
   linear maltodextrin + phosphate <=> linear maltodextrin + alpha-D-glucose 1-phosphate(2-)  (intracellular)
   Genes: MetaCyc_GHAV_2835_MONOMER

721. MNXR37629_i, EC 2.4.1.1
   a long-linear glucan + phosphate <=> a long-linear glucan + alpha-D-glucose 1-phosphate(2-)  (intracellular)
   Genes: MetaCyc_GHAV_2835_MONOMER

722. MNXR37313_i
   beta-D-glucose 1-phosphate(2-) <=> alpha-D-glucose 1-phosphate(2-)  (intracellular)

723. MNXR24190_i, EC 6.5.1.-
   a 3' half-tRNA molecule with a hydroxyl on its 5' end <=> a ligated tRNA  (intracellular)
   Genes: MetaCyc_GHAV_1462_MONOMER

724. MNXR21853_i, EC 2.7.1.171
   H(+) + a [protein]-N6-(3-O-phospho-D-fructosyl)-L-lysine + ADP <=> a [protein]-N6-D-fructosyl-L-lysine + ATP  (intracellular)
   Genes: MetaCyc_GHAV_692_MONOMER

725. MNXR48354_i, EC 5.4.99.12
   a tRNA pseudouridine38-40 <=> a tRNA uridine38-40  (intracellular)
   Genes: MetaCyc_GHAV_429_MONOMER or MetaCyc_GHAV_1459_MONOMER

726. MNXR24216_i, EC 3.2.2.20
   3-methyladenine + a DNA containing a purinic site <=> a DNA with alkylated adenine + H2O  (intracellular)
   Genes: MetaCyc_GHAV_636_MONOMER

727. MNXR20373_i, EC 2.7.1.6
   H(+) + alpha-D-galactose 1-phosphate(2-) + ADP <=> ATP + alpha-D-galactose  (intracellular)
   Genes: MetaCyc_GHAV_1427_MONOMER

728. MNXR62102_i, EC 2.5.1.17
   ATP + cob(I)yrinate a,c-diamide <=> adenosylcob(III)yrinate a,c-diamide + triphosphate(4-)  (intracellular)
   Genes: MetaCyc_GHAV_1764_MONOMER or MetaCyc_GHAV_1894_MONOMER or MetaCyc_GHAV_2939_MONOMER

729. MNXR19648_i, EC 3.1.21.2
   an AP(apurinic or apyrimidinic) site created by glycosylic bond cleavage <=> AP site removed from DNA  (intracellular)
   Genes: MetaCyc_GHAV_3920_MONOMER

730. MNXR21736_i, EC 1.11.1.19
   4 H(+) + phthalate(2-) + 2,2'-disulfonyl azobenzene + 3-[(4-amino-6-chloro-1,3,5-triazin-2-yl)amino]benzenesulfonate <=> Reactive Blue 5 + hydrogen peroxide  (intracellular)
   Genes: MetaCyc_GHAV_3909_MONOMER

731. MNXR56429_i, EC 3.1.3.3
   H(+) + serine zwitterion + phosphate <=> H(+) + O-phosphonatooxyserine(2-) + H2O  (intracellular)
   Genes: MetaCyc_GHAV_2917_MONOMER

732. MNXR63873_i, EC 2.7.7.-
   single-stranded DNA <=> a short RNA Segment  (intracellular)
   Genes: MetaCyc_GHAV_1378_MONOMER

733. MNXR61727_i, EC 3.2.1.8
   H2O + a (1→4)-β-D-xylan <=> xylotetraose  (intracellular)
   Genes: MetaCyc_GHAV_534_MONOMER or MetaCyc_GHAV_2439_MONOMER or MetaCyc_GHAV_3889_MONOMER

734. MNXR61705_i, EC 3.2.1.37
   H2O + xylotetraose <=> beta-D-xylose  (intracellular)
   Genes: MetaCyc_GHAV_2332_MONOMER

735. MNXR49336_i, EC 5.2.1.8
   peptidylproline (ω = 180) <=> peptidylproline (ω = 0)  (intracellular)
   Genes: MetaCyc_GHAV_1596_MONOMER or MetaCyc_GHAV_26_MONOMER

736. beta-Lactamhydrolase (MNXR37040_i), EC 3.5.2.6
   beta-lactam + H2O <=> a substituted β-amino acid  (intracellular)
   Genes: MetaCyc_GHAV_1787_MONOMER or MetaCyc_GHAV_2900_MONOMER

737. MNXR20475_i, EC 2.7.1.95
   H(+) + a kanamycin-3-phosphate + ADP <=> kanamycins + ATP  (intracellular)
   Genes: MetaCyc_GHAV_57_MONOMER or MetaCyc_GHAV_1671_MONOMER or MetaCyc_GHAV_1779_MONOMER or MetaCyc_GHAV_1858_MONOMER

738. MNXR62032_i, EC 5.1.99.1
   (S)-methylmalonyl-CoA <=> (R)-methylmalonyl-CoA  (intracellular)
   Genes: MetaCyc_GHAV_2843_MONOMER

739. MNXR61892_i, EC 3.2.1.108, 3.2.1.23
   H2O + alpha-lactose <=> beta-D-glucose + beta-D-galactose  (intracellular)
   Genes: MetaCyc_GHAV_1426_MONOMER or MetaCyc_GHAV_2817_MONOMER

740. MNXR20122_i, EC 2.4.1.64
   beta-D-glucose + beta-D-glucose 1-phosphate(2-) <=> alpha,alpha-trehalose + phosphate  (intracellular)
   Genes: MetaCyc_GHAV_2708_MONOMER

741. MNXR19557_i, EC 2.7.1.63
   beta-D-glucose + long chain polyphosphate <=> beta-D-glucose 6-phosphate(2-) + long chain polyphosphate  (intracellular)
   Genes: MetaCyc_GHAV_2419_MONOMER

742. MNXR20341_i, EC 3.6.1.11
   H2O + long chain polyphosphate <=> long chain polyphosphate + phosphate  (intracellular)
   Genes: MetaCyc_GHAV_270_MONOMER or MetaCyc_GHAV_2710_MONOMER

743. MNXR20651_i, EC 2.7.4.1
   ATP + long chain polyphosphate <=> long chain polyphosphate + ADP  (intracellular)
   Genes: MetaCyc_GHAV_909_MONOMER

744. 3-Ketolactose galactohydrolase (MNXR59713_i), EC 3.2.1.23
   H2O + 3'-ketolactose <=> beta-D-glucose + 3-keto-beta-D-galactose  (intracellular)
   Genes: MetaCyc_GHAV_1426_MONOMER or MetaCyc_GHAV_2817_MONOMER

745. MNXR22116_i, EC 3.2.1.23
   H2O + XXLG xyloglucan oligosaccharide <=> beta-D-galactose + XXXG xyloglucan oligosaccharide  (intracellular)
   Genes: MetaCyc_GHAV_1426_MONOMER or MetaCyc_GHAV_2817_MONOMER

746. MNXR22117_i, EC 3.2.1.23
   H2O + XLXG xyloglucan oligosaccharide <=> beta-D-galactose + XXXG xyloglucan oligosaccharide  (intracellular)
   Genes: MetaCyc_GHAV_1426_MONOMER or MetaCyc_GHAV_2817_MONOMER

747. MNXR22118_i, EC 3.2.1.23
   2 H2O + XLLG xyloglucan oligosaccharide <=> 2 beta-D-galactose + XXXG xyloglucan oligosaccharide  (intracellular)
   Genes: MetaCyc_GHAV_1426_MONOMER or MetaCyc_GHAV_2817_MONOMER

748. MNXR61701_i, EC 3.2.1.23
   H2O + a beta-D-galactoside <=> beta-D-galactose + a non galactosylated galactose acceptor  (intracellular)
   Genes: MetaCyc_GHAV_1426_MONOMER or MetaCyc_GHAV_2817_MONOMER

749. MNXR63914_i, EC 3.2.1.-
   alpha-lactose <=> beta-(1->6)-galactobiose  (intracellular)
   Genes: MetaCyc_GHAV_1426_MONOMER or MetaCyc_GHAV_2817_MONOMER

750. MNXR24139_i, EC 3.2.2.23
   an AP(apurinic or apyrimidinic) site created by glycosylic bond cleavage <=> a damaged DNA (purine or pyrimidine)  (intracellular)
   Genes: MetaCyc_GHAV_949_MONOMER or MetaCyc_GHAV_1190_MONOMER

751. ATP:D-hexose 6-phosphotransferase (MNXR11794_i), EC 2.7.1.1
   H(+) + D-hexose 6-phosphate + ADP <=> D-hexose + ATP  (intracellular)
   Genes: MetaCyc_GHAV_2473_MONOMER

752. MNXR20792_i
   (S)-4,5-dihydroxypentane-2,3-dione <=> (2S,4S)-2-methyl-2,4-dihydroxydihydrofuran-3-one  (intracellular)

753. MNXR20794_i
   H2O + (2S,4S)-2-methyl-2,4-dihydroxydihydrofuran-3-one <=> (2S,4S)-2-methyl-2,3,3,4-tetrahydroxytetrahydrofuran  (intracellular)

754. MNXR63002_i
   2-Hydroxy-2,4-pentadienoate <=> (3Z)-2-oxopent-3-enoate  (intracellular)

755. MNXR24096_i, EC 1.14.13.105
   H(+) + 3-isopropenyl-6-oxoheptanoate <=> 7-hydroxy-4-isopropenyl-7-methyloxepan-2-one  (intracellular)

756. cutin hydrolase (MNXR19627_i), EC 3.1.1.74
   H2O + cutins <=> a cutin monomer  (intracellular)
   Genes: MetaCyc_GHAV_2783_MONOMER

757. MNXR62124_i
   (S)-4,5-dihydroxypentane-2,3-dione <=> (2R,4S)-2-methyl-2,4-dihydroxydihydrofuran-3-one  (intracellular)

758. MNXR62125_i
   H2O + (2R,4S)-2-methyl-2,4-dihydroxydihydrofuran-3-one <=> (2R,4S)-2-methyltetrahydrofuran-2,3,3,4-tetrol  (intracellular)

759. MNXR63184_i
   2-acylglycerol <=> a monoacylglycerol  (intracellular)

760. MNXR37951_i, EC 2.-.-.-
   H(+) + ADP + (heptosyl)2-Kdo2-lipid A <=> ADP-L-glycero-beta-D-manno-heptose + heptosyl-Kdo2-lipid A  (intracellular)
   Genes: MetaCyc_GHAV_1120_MONOMER or MetaCyc_GHAV_1124_MONOMER

761. D-glycero-beta-D-manno-heptose-7-phosphate aldose-ketose-isomerase (MNXR19002_i), EC 5.3.1.28
   sedoheptulose 7-phosphate(2-) <=> D-glycero-D-manno-heptose 7-phosphate  (intracellular)
   Genes: MetaCyc_GHAV_807_MONOMER or MetaCyc_GHAV_809_MONOMER or MetaCyc_GHAV_1123_MONOMER

762. MNXR20334_i
   CoA + an apo aryl-carrier protein + APO-ENTB <=> ENTB-CPLX + a holo aryl-carrier protein + adenosine 3',5'-bisphosphate  (intracellular)
   Genes: MetaCyc_GHAV_2957_MONOMER or MetaCyc_GHAV_3309_MONOMER

763. MNXR21150_i
   CoA + VC0771-MONOMER <=> CPLX-7944 + adenosine 3',5'-bisphosphate  (intracellular)
   Genes: MetaCyc_GHAV_2957_MONOMER or MetaCyc_GHAV_3309_MONOMER

764. MNXR63918_i, EC 3.1.2.-
   H2O + 3-trans,5-cis-tetradecadienoyl-CoA <=> H(+) + CoA + 3-trans,5-cis-tetradecadienoate  (intracellular)
   Genes: MetaCyc_GHAV_2341_MONOMER or MetaCyc_GHAV_2463_MONOMER

765. BIOMASS_REACTION
   glycine + L-tyrosine zwitterion + L-aspartate(1-) + L-lysinium(1+) + L-threonine zwitterion + L-isoleucine zwitterion + L-leucine zwitterion + L-valine zwitterion + L-argininium(1+) + L-asparagine zwitterion + glutamate(1-) + L-glutamine zwitterion + L-proline + L-histidine zwitterion + L-alanine zwitterion + L-serine + L-cysteine zwitterion + L-methionine zwitterion + L-phenylalanine + L-tryptophan zwitterion + AMP + GMP(3-) + CMP + UMP(2-) + dAMP + dGMP(2-) + dCMP(2-) + dTMP + glycogen + ATP => ADP + phosphate + biomass  (biomass)

766. MNXR19827_i, EC 3.4.11.-, 3.4.11.2, 3.4.21.-
   polypeptide <=> 2 polypeptide  (intracellular)
   Genes: MetaCyc_GHAV_312_MONOMER or MetaCyc_GHAV_1186_MONOMER or MetaCyc_GHAV_3522_MONOMER